Benzoate degradation in Escherichia coli 2741950
Subsystem of AGORA2 Escherichia coli 2741950, a genome-scale metabolic model of Escherichia coli 2741950, version 2.01. It holds 3 reactions and 2 genes.

- CoA + 3-Oxoadipyl-CoA -> Acetyl-CoA + Succinyl-CoA in the cytosol. 3-oxoadipyl-CoA thiolase (EC 2.3.1.174), no gene assigned.
- cis-1,2-dihydroxycyclohexa-3,5-diene-1-carboxylate + NAD+ -> Catechol + CO2 + H+ + NADH in the cytosol. 1,2-dihydrodihydroxybenzoate dehydrogenase (EC 1.3.1.25), encoded by WP_000347642.1.
- Benzoylformate + H+ <-> Benzaldehyde + CO2 in the cytosol. benzoylformate carboxy-lyase, encoded by EC2741950_RS11630.

Genes: WP_000347642.1, EC2741950_RS11630